A KEGG organism pathway
Organism: Cronobacter sakazakii ATCC BAA-894 (Prokaryotes > Bacteria > Enterobacteria > Cronobacter)
Genes are placed on KEGG's reference pathway by orthology. The organism may not use every step.

Genes:
* ESA_00558: hypothetical protein [K03555]
* ESA_00180: hypothetical protein [K03572]
* ESA_00478: hypothetical protein [K03573]
* ESA_03745: hypothetical protein [K03657; EC 5.6.2.4]
* ESA_01206: hypothetical protein [K01141; EC 3.1.11.1]
* ESA_00753: hypothetical protein [K03601; EC 3.1.11.6]
* ESA_02880: hypothetical protein [K03602; EC 3.1.11.6]
* ESA_01397: hypothetical protein [K10857; EC 3.1.11.-]
* ESA_00439: hypothetical protein [K07462; EC 3.1.-.-]
* ESA_00108: hypothetical protein [K03111]
* ESA_03157: hypothetical protein [K02337; EC 2.7.7.7]
* ESA_03975: hypothetical protein [K02338; EC 2.7.7.7]
* ESA_02688: hypothetical protein [K02340; EC 2.7.7.7]
* ESA_02245: hypothetical protein [K02341; EC 2.7.7.7]
* ESA_03124: hypothetical protein [K02342; EC 2.7.7.7]
* ESA_01398: hypothetical protein [K02345; EC 2.7.7.7]
* ESA_03446: hypothetical protein [K02339; EC 2.7.7.7]
* ESA_03465: hypothetical protein [K02339; EC 2.7.7.7]
* ESA_03380: hypothetical protein [K02344; EC 2.7.7.7]
* ESA_00834: hypothetical protein [K01972; EC 6.5.1.2]
* ESA_04079: hypothetical protein [K01972; EC 6.5.1.2]
* ESA_04355: hypothetical protein [K06223; EC 2.1.1.72]

The pathway described above: Mismatch repair - Cronobacter sakazakii ATCC BAA-894
KEGG pathway esa03430
Class: Genetic Information Processing > Replication and repair
